One subsystem of filtered-Reactions.tbl (DriesClose/Validation-PaRMMoSaHN), a genome-scale metabolic model of an organism or community that the file does not name: 33 reactions.

1. Butanoate:CoA ligase (AMP-forming), EC 6.2.1.3
   ATP + CoA + Butyrate -> PPi + H+ + AMP + Butyryl-CoA  (cytosol)

2. Palmitate:CoA ligase (AMP-forming), EC 6.2.1.3
   ATP + CoA + Palmitate -> PPi + H+ + AMP + Palmitoyl-CoA  (cytosol)

3. FACOAL140(ISO), EC 6.2.1.3
   ATP + CoA + fa1 -> PPi + AMP + fa1coa  (cytosol)

4. FACOAL150(anteiso), EC 6.2.1.3
   ATP + CoA + fa4 -> PPi + AMP + fa4coa  (cytosol)

5. FACOAL150(ISO), EC 6.2.1.3
   ATP + CoA + fa3 -> PPi + AMP + fa3coa  (cytosol)

6. FACOAL160(ISO), EC 6.2.1.3
   ATP + CoA + fa6 -> PPi + AMP + fa6coa  (cytosol)

7. FACOAL170(anteiso), EC 6.2.1.3
   ATP + CoA + fa12 -> PPi + AMP + fa12coa  (cytosol)

8. FACOAL170(ISO), EC 6.2.1.3
   ATP + CoA + fa11 -> PPi + AMP + fa11coa  (cytosol)

9. acyl-coenzyme A ligase, EC 6.2.1.3
   ATP + CoA + Myristic acid -> PPi + H+ + AMP + Myristoyl-CoA  (cytosol)

10. fatty-acid-CoA ligase (decanoate transport via vectoral Co-A coupling), EC 6.2.1.3
   ATP [cytosol] + CoA [cytosol] + H+ [extracellular space] + Decanoate [extracellular space] -> PPi [cytosol] + 2 H+ [cytosol] + AMP [cytosol] + Decanoyl-CoA [cytosol]

11. fatty-acid-CoA ligase (dodecanoate transport via vectoral Co-A coupling), EC 6.2.1.3
   ATP [cytosol] + CoA [cytosol] + H+ [extracellular space] + ddca [extracellular space] -> PPi [cytosol] + 2 H+ [cytosol] + AMP [cytosol] + Lauroyl-CoA [cytosol]

12. fatty-acid-CoA ligase (tetradecanoate transport via vectoral Co-A coupling), EC 6.2.1.3
   ATP [cytosol] + CoA [cytosol] + H+ [extracellular space] + Myristic acid [extracellular space] -> PPi [cytosol] + 2 H+ [cytosol] + AMP [cytosol] + Myristoyl-CoA [cytosol]

13. fatty-acid-CoA ligase (tetradecenoate transport via vectoral Co-A coupling), EC 6.2.1.3
   ATP [cytosol] + CoA [cytosol] + H+ [extracellular space] + tetradecenoate [extracellular space] -> PPi [cytosol] + H+ [cytosol] + AMP [cytosol] + Tetradecenoyl-CoA [cytosol]

14. fatty-acid-CoA ligase (hexadecanoate transport via vectoral Co-A coupling), EC 6.2.1.3
   ATP [cytosol] + CoA [cytosol] + H+ [extracellular space] + Palmitate [extracellular space] -> PPi [cytosol] + 2 H+ [cytosol] + AMP [cytosol] + Palmitoyl-CoA [cytosol]

15. fatty-acid-CoA ligase (hexadecenoate transport via vectoral Co-A coupling), EC 6.2.1.3
   ATP [cytosol] + CoA [cytosol] + H+ [extracellular space] + hexadecenoate [extracellular space] -> PPi [cytosol] + H+ [cytosol] + AMP [cytosol] + Hexadecenoyl-CoA [cytosol]

16. fatty-acid-CoA ligase (octadecanoate transport via vectoral Co-A coupling), EC 6.2.1.3
   ATP [cytosol] + CoA [cytosol] + H+ [extracellular space] + ocdca [extracellular space] -> PPi [cytosol] + 2 H+ [cytosol] + AMP [cytosol] + strcoa [cytosol]

17. fatty-acid-CoA ligase (octadecenoate transport via vectoral Co-A coupling), EC 6.2.1.3
   ATP [cytosol] + CoA [cytosol] + H+ [extracellular space] + octadecenoate [extracellular space] -> PPi [cytosol] + H+ [cytosol] + AMP [cytosol] + Octadecenoyl-CoA [cytosol]

18. fatty-acid-CoA ligase (hexanoate transport via vectoral Co-A coupling), EC 6.2.1.3
   ATP [cytosol] + CoA [cytosol] + H+ [extracellular space] + Hexanoate [extracellular space] -> PPi [cytosol] + 2 H+ [cytosol] + AMP [cytosol] + Hexanoyl-CoA [cytosol]

19. fatty-acid-CoA ligase (octanoate transport via vectoral Co-A coupling), EC 6.2.1.3
   ATP [cytosol] + CoA [cytosol] + H+ [extracellular space] + octanoate [extracellular space] -> PPi [cytosol] + 2 H+ [cytosol] + AMP [cytosol] + Octanoyl-CoA [cytosol]

20. octanoyl-CoA ligase, EC 6.2.1.3
   ATP + CoA + octanoate -> PPi + H+ + AMP + Octanoyl-CoA  (cytosol)

21. fatty-acid--CoA ligase (octadecynoate), EC 6.2.1.3
   ATP + CoA + octadecynoate -> PPi + AMP + Octadecynoyl-CoA  (cytosol)

22. acyl-coenzyme A ligase, EC 6.2.1.3
   ATP + CoA + ocdca -> PPi + H+ + AMP + strcoa  (cytosol)

23. acyl-coenzyme A ligase, EC 6.2.1.3
   ATP + CoA + ddca -> PPi + H+ + AMP + Lauroyl-CoA  (cytosol)

24. fatty-acid--CoA ligase (decanoate), peroxisomal, EC 6.2.1.3
   ATP + CoA + Decanoate -> PPi + H+ + AMP + Decanoyl-CoA  (cytosol)

25. fatty-acid--CoA ligase (Iso-C16:1), EC 6.2.1.3
   ATP + CoA + Fatty acid (Iso-C16:1) <-> PPi + H+ + AMP + Iso-C16:1 CoA  (cytosol)

26. fatty-acid--CoA ligase (anteiso-C17:1), EC 6.2.1.3
   ATP + CoA + Fatty acid (Anteiso-C17:1) <-> PPi + H+ + AMP + Anteiso-C17:1 CoA  (cytosol)

27. fatty-acid--CoA ligase (Iso-C17:1), EC 6.2.1.3
   ATP + CoA + Fatty acid (Iso-C17:1) <-> PPi + H+ + AMP + Iso-C17:1 CoA  (cytosol)

28. fatty-acid--CoA ligase (Iso-C14:0), EC 6.2.1.3
   ATP + CoA + fa1 -> PPi + AMP + Iso-C14:0 CoA  (cytosol)

29. fatty-acid--CoA ligase (anteiso-C15:0), EC 6.2.1.3
   ATP + CoA + fa4 -> PPi + AMP + Anteiso-C15:0 CoA  (cytosol)

30. fatty-acid--CoA ligase (Iso-C15:0), EC 6.2.1.3
   ATP + CoA + fa3 -> PPi + AMP + Iso-C15:0 CoA  (cytosol)

31. fatty-acid--CoA ligase (Iso-C16:0), EC 6.2.1.3
   ATP + CoA + fa6 -> PPi + AMP + Iso-C16:0 CoA  (cytosol)

32. fatty-acid--CoA ligase (Iso-C17:0), EC 6.2.1.3
   ATP + CoA + fa11 -> PPi + AMP + Iso-C17:0 CoA  (cytosol)

33. acyl coa transferase (c18:1(c9)), EC 6.2.1.3
   ATP + CoA + Oleate -> PPi + H+ + AMP + cis-octadec-9-enoyl-coa  (cytosol)

Subsystem: wax esters biosynthesis II